Arginine and proline metabolism in Homo sapiens
Subsystem of backUp (SysBioChalmers/LiverCellMetabolismSimulation), a genome-scale metabolic model of Homo sapiens. It holds 98 reactions and 64 genes.

1. HMR_3809, EC 2.1.3.3
   citrulline + Pi ⇌ carbamoyl-phosphate + ornithine  (mitochondrion)
   Genes: OTC

2. HMR_3807, EC 2.6.1.13
   AKG + ornithine ⇌ glutamate + L-glutamate 5-semialdehyde  (mitochondrion)
   Genes: OAT

3. HMR_3806, EC 1.5.1.12
   glutamate + H+ + NADH ⇌ H2O + L-glutamate 5-semialdehyde + NAD+  (mitochondrion)
   Genes: ALDH4A1

4. HMR_3820, EC 1.5.1.12
   1-pyrroline-5-carboxylate + H2O ⇌ L-glutamate 5-semialdehyde  (mitochondrion)
   Genes: ALDH4A1

5. HMR_3895, EC 2.7.2.11
   ATP + glutamate → ADP + glutamyl-5-phosphate  (mitochondrion)
   Genes: ALDH18A1

6. HMR_3897, EC 1.2.1.41
   glutamyl-5-phosphate + H+ + NADPH → L-glutamate 5-semialdehyde + NADP+ + Pi  (mitochondrion)
   Genes: ALDH18A1

7. HMR_8416
   acetyl-CoA + glutamate → CoA + N-acetyl-L-glutamate  (mitochondrion)
   Genes: NAGS

8. HMR_3816, EC 3.5.3.1
   arginine + H2O → ornithine + urea  (cytosol)
   Genes: ARG2 or ARG1

9. HMR_4212, EC 4.1.1.17
   ornithine → CO2 + putrescine  (cytosol)
   Genes: ODC1

10. HMR_4075, EC 2.5.1.16
   putrescine + S-adenosylmethioninamine → 5-methylthioadenosine + H+ + spermidine  (cytosol)
   Genes: SRM

11. HMR_5384, EC 2.4.2.28
   5-methylthioadenosine + Pi → adenine + methylthioribose-1p  (cytosol)
   Genes: MTAP

12. HMR_4077, EC 2.5.1.16, 2.5.1.22
   S-adenosylmethioninamine + spermidine → 5-methylthioadenosine + H+ + spermine  (cytosol)
   Genes: SMS or SRM

13. HMR_6929, EC 2.3.1.57
   CoA + N1-acetylspermine ⇌ acetyl-CoA + spermine  (cytosol)
   Genes: SAT1 or SAT2

14. HMR_6938, EC 2.3.1.57
   CoA + N1-acetylspermidine ⇌ acetyl-CoA + spermidine  (cytosol)
   Genes: SAT1 or SAT2

15. HMR_6940
   CoA + N8-acetylspermidine ⇌ acetyl-CoA + spermidine  (cytosol)

16. HMR_6956
   CoA + N1,N12-diacetylspermine ⇌ acetyl-CoA + N1-acetylspermine  (cytosol)

17. HMR_6960
   CoA + N1,N8-diacetylspermidine ⇌ acetyl-CoA + N1-acetylspermidine  (cytosol)

18. HMR_8603, EC 2.3.1.57
   acetyl-CoA + putrescine → CoA + N-acetylputrescine  (cytosol)
   Genes: SAT1 or SAT2

19. HMR_8604, EC 1.4.3.4
   H2O + N-acetylputrescine + O2 → H2O2 + N4-acetylaminobutanal + NH3  (cytosol)
   Genes: AOC1 or MAOB or AOC3 or AOC2 or MAOA

20. HMR_8605, EC 1.2.1.3
   H2O + N4-acetylaminobutanal + NAD+ → 4-acetamidobutanoate + H+ + NADH  (cytosol)
   Genes: ALDH3A2 or ALDH2 or ALDH1B1 or ALDH9A1 or ALDH7A1

21. HMR_6961, EC 1.5.3.13, 1.5.3.16
   H2O + N1-acetylspermidine + O2 → acetamidopropanal + H2O2 + putrescine  (cytosol)
   Genes: SMOX or PAOX

22. HMR_8606, EC 1.4.3.22
   H2O + O2 + putrescine → 4-aminobutanal + H2O2 + NH3  (cytosol)
   Genes: AOC1 or AOC2

23. HMR_6958, EC 1.5.3.13, 1.5.3.16
   H2O + N1-acetylspermine + O2 → acetamidopropanal + H2O2 + spermidine  (cytosol)
   Genes: SMOX or PAOX

24. HMR_6941, EC 1.4.3.6, 1.4.3.21, 1.4.3.22
   H2O + O2 + spermidine → H2O2 + NH3 + spermidine monoaldehyde 1  (cytosol)
   Genes: AOC1 or AOC3 or AOC2

25. HMR_6947, EC 1.4.3.6, 1.4.3.21, 1.4.3.22
   H2O + O2 + spermidine monoaldehyde 1 → H2O2 + NH3 + spermidine dialdehyde  (cytosol)
   Genes: AOC1 or AOC3 or AOC2

26. HMR_6953, EC 1.2.1.-
   H2O + NAD+ + spermidine monoaldehyde 1 → H+ + NADH + putreanine  (cytosol)
   Genes: FAR2 or ALDH8A1 or FAR1

27. HMR_6944, EC 1.4.3.6, 1.4.3.21, 1.4.3.22
   H2O + O2 + spermidine → H2O2 + NH3 + spermidine monoaldehyde 2  (cytosol)
   Genes: AOC1 or AOC3 or AOC2

28. HMR_6950, EC 1.4.3.6, 1.4.3.21, 1.4.3.22
   H2O + O2 + spermidine monoaldehyde 2 → H2O2 + NH3 + spermidine dialdehyde  (cytosol)
   Genes: AOC1 or AOC3 or AOC2

29. HMR_6954, EC 1.2.1.-
   H2O + NAD+ + spermidine monoaldehyde 2 → H+ + isoputreanine + NADH  (cytosol)
   Genes: FAR2 or ALDH8A1 or FAR1

30. HMR_6965, EC 2.5.1.46
   dehydrospermidine + H+ + NADH ⇌ NAD+ + spermidine  (cytosol)
   Genes: DHPS

31. HMR_6967, EC 2.5.1.46
   1,3-diaminopropane + deoxyhypusine ⇌ lysine + spermidine  (cytosol)
   Genes: DHPS

32. HMR_6931, EC 1.4.3.6, 1.4.3.21, 1.4.3.22
   H2O + O2 + spermine → H2O2 + NH3 + spermine monoaldehyde  (cytosol)
   Genes: AOC1 or AOC3 or AOC2

33. HMR_6934, EC 1.4.3.6, 1.4.3.21, 1.4.3.22
   H2O + O2 + spermine monoaldehyde → H2O2 + NH3 + spermine dialdehyde  (cytosol)
   Genes: AOC1 or AOC3 or AOC2

34. HMR_6973, EC 1.2.1.-
   H+ + NADH + spermic acid 1 ⇌ H2O + NAD+ + spermine monoaldehyde  (cytosol)
   Genes: FAR2 or ALDH8A1 or FAR1

35. HMR_8425, EC 3.5.1.14
   H2O + N-acetylornithine ⇌ acetate + ornithine  (cytosol)
   Genes: ABHD14A-ACY1 or ACY1

36. HMR_3832, EC 3.5.3.6
   arginine + H2O → citrulline + NH3  (cytosol)

37. HMR_3956, EC 4.2.1.1
   CO2 + H2O → H+ + HCO3-  (mitochondrion)
   Genes: CA5B or CA5A

38. HMR_4073, EC 4.1.1.50
   H+ + SAM → CO2 + S-adenosylmethioninamine  (cytosol)
   Genes: AMD1

39. HMR_4190, EC 1.14.13.39
   arginine + H+ + NADPH + O2 ⇌ H2O + N-(omega)-hydroxyarginine + NADP+  (cytosol)
   Genes: NOS2 or NOS1 or NOS3 or ENSG00000167494 or ENSG00000264216

40. HMR_3993, EC 1.14.13.39
   H+ + 2 N-(omega)-hydroxyarginine + NADPH + 2 O2 → 2 citrulline + 2 H2O + NADP+ + 2 NO  (cytosol)
   Genes: NOS2 or NOS1 or NOS3 or ENSG00000167494 or ENSG00000264216

41. HMR_4191, EC 4.1.1.19
   arginine → agmatine + CO2  (mitochondrion)
   Genes: AZIN2

42. HMR_4424, EC 3.5.3.11
   agmatine + H2O → putrescine + urea  (mitochondrion)
   Genes: AGMAT

43. L-Ornithine Carboxy-Lyase (Putrescine-Forming), EC 4.1.1.17
   ornithine → CO2 + putrescine  (compartment s)
   Genes: ODC1

44. HMR_4423, EC 1.4.3.10, 1.4.3.6
   H2O + O2 + putrescine → 4-aminobutanal + H2O2 + NH3  (compartment s)
   Genes: AOC1 or AOC3 or AOC2

45. HMR_4583, EC 2.1.1.2
   creatine + SAH ⇌ guanidinoacetate + SAM  (cytosol)
   Genes: GAMT

46. HMR_6932, EC 1.4.3.6, 1.4.3.21, 1.4.3.22
   H2O + O2 + spermine → H2O2 + NH3 + spermine monoaldehyde  (compartment s)
   Genes: AOC1 or AOC3 or AOC2

47. HMR_6935, EC 1.4.3.6, 1.4.3.21, 1.4.3.22
   H2O + O2 + spermine monoaldehyde → H2O2 + NH3 + spermine dialdehyde  (compartment s)
   Genes: AOC1 or AOC3 or AOC2

48. HMR_6942, EC 1.4.3.6, 1.4.3.21, 1.4.3.22
   H2O + O2 + spermidine → H2O2 + NH3 + spermidine monoaldehyde 1  (compartment s)
   Genes: AOC1 or AOC3 or AOC2

49. HMR_6948, EC 1.4.3.6, 1.4.3.21, 1.4.3.22
   H2O + O2 + spermidine monoaldehyde 1 → H2O2 + NH3 + spermidine dialdehyde  (compartment s)
   Genes: AOC1 or AOC3 or AOC2

50. HMR_6945, EC 1.4.3.6, 1.4.3.21, 1.4.3.22
   H2O + O2 + spermidine → H2O2 + NH3 + spermidine monoaldehyde 2  (compartment s)
   Genes: AOC1 or AOC3 or AOC2

51. HMR_6951, EC 1.4.3.6, 1.4.3.21, 1.4.3.22
   H2O + O2 + spermidine monoaldehyde 2 → H2O2 + NH3 + spermidine dialdehyde  (compartment s)
   Genes: AOC1 or AOC3 or AOC2

52. HMR_6955, EC 2.6.1.82
   1-pyrroline + H2O ⇌ 4-aminobutanal  (mitochondrion)

53. HMR_4605, EC 1.2.1.3
   4-aminobutanal + H2O + NADP+ → 4-aminobutyrate + H+ + NADPH  (mitochondrion)
   Genes: ALDH3A2 or ALDH2 or ALDH1B1 or ALDH9A1 or ALDH7A1

54. HMR_6957
   CoA + N1,N12-diacetylspermine ⇌ acetyl-CoA + N1-acetylspermine  (compartment p)

55. HMR_6930, EC 2.3.1.57
   CoA + N1-acetylspermine ⇌ acetyl-CoA + spermine  (compartment p)
   Genes: SAT1 or SAT2

56. HMR_6939, EC 2.3.1.57
   CoA + N1-acetylspermidine ⇌ acetyl-CoA + spermidine  (compartment p)
   Genes: SAT1 or SAT2

57. HMR_6943, EC 1.4.3.6, 1.4.3.21, 1.4.3.22
   H2O + O2 + spermidine → H2O2 + NH3 + spermidine monoaldehyde 1  (compartment p)
   Genes: AOC1 or AOC3 or AOC2

58. HMR_6949, EC 1.4.3.6, 1.4.3.21, 1.4.3.22
   H2O + O2 + spermidine monoaldehyde 1 → H2O2 + NH3 + spermidine dialdehyde  (compartment p)
   Genes: AOC1 or AOC3 or AOC2

59. HMR_6946, EC 1.4.3.6, 1.4.3.21, 1.4.3.22
   H2O + O2 + spermidine → H2O2 + NH3 + spermidine monoaldehyde 2  (compartment p)
   Genes: AOC1 or AOC3 or AOC2

60. HMR_6952, EC 1.4.3.6, 1.4.3.21, 1.4.3.22
   H2O + O2 + spermidine monoaldehyde 2 → H2O2 + NH3 + spermidine dialdehyde  (compartment p)
   Genes: AOC1 or AOC3 or AOC2

61. HMR_6933, EC 1.4.3.6, 1.4.3.21, 1.4.3.22
   H2O + O2 + spermine → H2O2 + NH3 + spermine monoaldehyde  (compartment p)
   Genes: AOC1 or AOC3 or AOC2

62. HMR_6936, EC 1.4.3.6, 1.4.3.21, 1.4.3.22
   H2O + O2 + spermine monoaldehyde → H2O2 + NH3 + spermine dialdehyde  (compartment p)
   Genes: AOC1 or AOC3 or AOC2

63. HMR_6959, EC 1.5.3.13, 1.5.3.16
   H2O + N1-acetylspermine + O2 → acetamidopropanal + H2O2 + spermidine  (compartment p)
   Genes: SMOX or PAOX

64. HMR_6963, EC 1.5.3.13, 1.5.3.16
   H2O + N1,N12-diacetylspermine + O2 → acetamidopropanal + H2O2 + N1-acetylspermidine  (cytosol)
   Genes: SMOX or PAOX

65. HMR_6964, EC 1.5.3.13, 1.5.3.16
   H2O + N1,N12-diacetylspermine + O2 → acetamidopropanal + H2O2 + N1-acetylspermidine  (compartment p)
   Genes: SMOX or PAOX

66. HMR_6962, EC 1.5.3.13, 1.5.3.16
   H2O + N1-acetylspermidine + O2 → acetamidopropanal + H2O2 + putrescine  (compartment p)
   Genes: SMOX or PAOX

67. HMR_6966, EC 2.5.1.46
   1,3-diaminopropane + 1-pyrroline ⇌ dehydrospermidine  (cytosol)
   Genes: DHPS

68. HMR_8426, EC 3.5.3.1
   arginine + H2O → ornithine + urea  (mitochondrion)
   Genes: ARG2 or ARG1

69. HMR_8427, EC 2.7.3.2
   ADP + creatine-phosphate + 2 H+ ⇌ ATP + creatine  (mitochondrion)
   Genes: CKM or CKMT2 or CKB or CKMT1A or CKMT1B

70. HMR_8431
   creatine-phosphate + 2 H+ → creatinine + Pi  (cytosol)

71. HMR_8432, EC 1.5.8.3
   FAD + sarcosine + THF → 5,10-methylene-THF + FADH2 + glycine  (mitochondrion)
   Genes: SARDH

72. HMR_8607
   4-methylthio-2-oxobutanoic acid + glutamine + 2 H+ → glutamate + methionine  (cytosol)

73. HMR_8608, EC 1.4.3.3
   D-proline + O2 → 1-pyrroline-2-carboxylate + H2O2  (cytosol)
   Genes: DAO

74. HMR_3819, EC 1.5.1.12
   1-pyrroline-5-carboxylate + H2O ⇌ L-glutamate 5-semialdehyde  (cytosol)
   Genes: ALDH4A1

75. HMR_3833, EC 1.5.1.2
   1-pyrroline-5-carboxylate + H+ + NADPH → NADP+ + proline  (cytosol)
   Genes: PYCR3 or PYCR2 or PYCR1 or LEFTY1

76. HMR_4776, EC 1.14.11.2
   AKG + O2 + proline → CO2 + succinate + trans-4-hydroxy-L-proline  (cytosol)
   Genes: P4HA2 or P4HA1 or P4HA3

77. HMR_4778, EC 1.5.1.2
   NAD+ + trans-4-hydroxy-L-proline → H+ + L-1-pyrroline-3-hydroxy-5-carboxylate + NADH  (cytosol)
   Genes: PYCR3 or PYCR2 or PYCR1 or LEFTY1

78. HMR_4780, EC 1.5.1.2
   NADP+ + trans-4-hydroxy-L-proline → H+ + L-1-pyrroline-3-hydroxy-5-carboxylate + NADPH  (cytosol)
   Genes: PYCR3 or PYCR2 or PYCR1 or LEFTY1

79. HMR 4782, EC 1.5.99.-
   2 H+ + O2 + trans-4-hydroxy-L-proline → 2 H2O + L-1-pyrroline-3-hydroxy-5-carboxylate  (cytosol)

80. HMR_8610, EC 1.5.99.8
   FAD + proline → 1-pyrroline-5-carboxylate + FADH2  (cytosol)
   Genes: PRODH2

81. HMR_3835, EC 1.5.1.2
   1-pyrroline-5-carboxylate + H+ + NADH → NAD+ + proline  (cytosol)
   Genes: PYCR3 or PYCR2 or PYCR1 or LEFTY1

82. HMR_3837, EC 1.5.1.2
   1-pyrroline-5-carboxylate + H+ + NADH → NAD+ + proline  (mitochondrion)
   Genes: PYCR3 or PYCR2 or PYCR1 or LEFTY1

83. HMR_3838, EC 1.5.99.8
   1-pyrroline-5-carboxylate + ubiquinol ⇌ proline + ubiquinone  (mitochondrion)
   Genes: PRODH or PRODH2

84. L-Proline, 2-Oxoglutarate:Oxygen Oxidoreductase (4-Hydroxylating), EC 1.14.11.2
   AKG + O2 + proline → CO2 + succinate + trans-4-hydroxy-L-proline  (mitochondrion)
   Genes: P4HA2 or P4HA1 or P4HA3

85. HMR_4779, EC 1.5.1.2
   NAD+ + trans-4-hydroxy-L-proline → H+ + L-1-pyrroline-3-hydroxy-5-carboxylate + NADH  (mitochondrion)
   Genes: PYCR3 or PYCR2 or PYCR1 or LEFTY1

86. HMR_4784, EC 1.5.1.12
   2 H2O + L-1-pyrroline-3-hydroxy-5-carboxylate + NAD+ → H+ + L-erythro-4-hydroxyglutamate + NADH  (mitochondrion)
   Genes: ALDH4A1

87. HMR_4786, EC 2.6.1.1, 2.6.1.23
   AKG + L-erythro-4-hydroxyglutamate → 4-hydroxy-2-oxoglutarate + glutamate  (mitochondrion)
   Genes: GOT1 or GOT2

88. HMR_4787, EC 4.1.3.16
   4-hydroxy-2-oxoglutarate → glyoxalate + pyruvate  (mitochondrion)
   Genes: HOGA1

89. HMR_8098, EC 2.6.1.21
   L-erythro-4-hydroxyglutamate + OAA → 4-hydroxy-2-oxoglutarate + aspartate  (mitochondrion)
   Genes: GOT2

90. HMR_4785, EC 1.5.1.12
   2 H2O + L-1-pyrroline-3-hydroxy-5-carboxylate + NADP+ → H+ + L-erythro-4-hydroxyglutamate + NADPH  (mitochondrion)
   Genes: ALDH4A1 Closed in the default model.

91. HMR_8096, EC 1.5.1.12
   H2O + L-1-pyrroline-3-hydroxy-5-carboxylate ⇌ L-4-hydroxyglutamate semialdehyde  (mitochondrion)
   Genes: ALDH4A1

92. HMR_8097, EC 1.5.1.12
   H2O + L-4-hydroxyglutamate semialdehyde + NAD+ → H+ + L-erythro-4-hydroxyglutamate + NADH  (mitochondrion)
   Genes: ALDH4A1

93. HMR_4781, EC 1.5.1.2
   NADP+ + trans-4-hydroxy-L-proline → H+ + L-1-pyrroline-3-hydroxy-5-carboxylate + NADPH  (mitochondrion)
   Genes: PYCR3 or PYCR2 or PYCR1 or LEFTY1

94. HMR 4783, EC 1.5.99.-
   2 H+ + O2 + trans-4-hydroxy-L-proline → 2 H2O + L-1-pyrroline-3-hydroxy-5-carboxylate  (mitochondrion)

95. HMR_8611, EC 1.5.99.8
   FAD + proline → 1-pyrroline-5-carboxylate + FADH2  (mitochondrion)
   Genes: PRODH or PRODH2

96. HMR_8609, EC 1.5.1.2
   1-pyrroline-5-carboxylate + H+ + NADPH → NADP+ + proline  (mitochondrion)
   Genes: PYCR3 or PYCR2 or PYCR1 or LEFTY1

97. HMR_4606, EC 6.3.2.11
   4-aminobutyrate + ATP + histidine → AMP + homocarnosine + PPi  (cytosol)
   Genes: CARNS1

98. HMR_4607, EC 3.4.13.18, 3.4.13.20
   H2O + homocarnosine → 4-aminobutyrate + histidine  (cytosol)
   Genes: CNDP2 or CNDP1